Fluorobenzoate degradation in Pantoea ananatis (strain AJ13355)
Subsystem of Path2Models BMID000000142210, a genome-scale metabolic model of Pantoea ananatis (strain AJ13355). It holds 2 reactions and 1 gene.
The model assigns no subsystems; reactions are grouped by the KEGG pathway of their KEGG reaction, so a group may be only a fragment of its pathway. Arrows are two-way because the pipeline did not curate directions.

1. 4-fluoromuconolactone lactonohydrolase (MNXR60665_i), EC 3.1.1.45
   H2O + 4-Fluoromuconolactone <=> 2 H(+) + maleylacetate + fluoride  (intracellular)
   Genes: PAJ_3347
   KEGG R08121

2. 5-fluoromuconolactone lactonohydrolase (MNXR60664_i), EC 3.1.1.45
   H2O + 5-Fluoromuconolactone <=> 2 H(+) + maleylacetate + fluoride  (intracellular)
   Genes: PAJ_3347
   KEGG R08120